# Biosynthesis of secondary metabolites - Marivirga harenae (part 2 of 3)
KEGG pathway mhaa01110
Organism: Marivirga harenae (Prokaryotes > Bacteria > Bacteroidota > Marivirga)
Genes are placed on KEGG's reference pathway by orthology. The organism may not use every step.

Menaquinone biosynthesis, chorismate (+ polyprenyl-PP) => menaquinol (module M00116, partly present):
5) 2-Succinylbenzoate <=> 2-Succinylbenzoyl-CoA. ATP + 2-Succinylbenzoate + CoA <=> AMP + Diphosphate + 2-Succinylbenzoyl-CoA (R04030, EC 6.2.1.26). Catalysed by o-succinylbenzoate---CoA ligase: Q3Y49_14975.
6) 2-Succinylbenzoyl-CoA <=> 1,4-Dihydroxy-2-naphthoyl-CoA. 2-Succinylbenzoyl-CoA <=> 1,4-Dihydroxy-2-naphthoyl-CoA + H2O (R07263, EC 4.1.3.36). Catalysed by naphthoate synthase: Q3Y49_12090.
7) 1,4-Dihydroxy-2-naphthoyl-CoA <=> 1,4-Dihydroxy-2-naphthoate. 1,4-Dihydroxy-2-naphthoyl-CoA + H2O <=> 1,4-Dihydroxy-2-naphthoate + CoA (R07262, EC 3.1.2.28). Catalysed by 1,4-dihydroxy-2-naphthoyl-CoA hydrolase: Q3Y49_17965.
8) 1,4-Dihydroxy-2-naphthoate + all-trans-Polyprenyl diphosphate <=> Demethylmenaquinol. all-trans-Polyprenyl diphosphate + 1,4-Dihydroxy-2-naphthoate <=> Demethylmenaquinol + Diphosphate + CO2 (R10757, EC 2.5.1.74). Catalysed by 1,4-dihydroxy-2-naphthoate polyprenyltransferase: Q3Y49_01870.
9) Demethylmenaquinol <=> Menaquinol. Demethylmenaquinol + S-Adenosyl-L-methionine <=> Menaquinol + S-Adenosyl-L-homocysteine (R09736, EC 2.1.1.163). Catalysed by demethylmenaquinone methyltransferase / 2-methoxy-6-polyprenyl-1,4-benzoquinol methylase: ubiE (Q3Y49_02480).

Shikimate pathway, phosphoenolpyruvate + erythrose-4P => chorismate (module M00022, partly present):
1) Phosphoenolpyruvate + D-Erythrose 4-phosphate <=> 2-Dehydro-3-deoxy-D-arabino-heptonate 7-phosphate. Phosphoenolpyruvate + D-Erythrose 4-phosphate + H2O <=> 2-Dehydro-3-deoxy-D-arabino-heptonate 7-phosphate + Orthophosphate (R01826, EC 2.5.1.54). Catalysed by 3-deoxy-7-phosphoheptulonate synthase: aroF (Q3Y49_00470).
2) 2-Dehydro-3-deoxy-D-arabino-heptonate 7-phosphate <=> 3-Dehydroquinate. 2-Dehydro-3-deoxy-D-arabino-heptonate 7-phosphate <=> 3-Dehydroquinate + Orthophosphate (R03083, EC 4.2.3.4). Catalysed by 3-dehydroquinate synthase: aroB (Q3Y49_00800).
3) 3-Dehydroquinate <=> 3-Dehydroshikimate. 3-Dehydroquinate <=> 3-Dehydroshikimate + H2O (R03084, EC 4.2.1.10). Catalysed by 3-dehydroquinate dehydratase II: aroQ (Q3Y49_12950).
4) 3-Dehydroshikimate <=> Shikimate. Reaction R02413. No gene is listed for this step.
5) Shikimate <=> Shikimate 3-phosphate. ATP + Shikimate <=> ADP + Shikimate 3-phosphate (R02412, EC 2.7.1.71). Catalysed by shikimate kinase: Q3Y49_11755.
6) Shikimate 3-phosphate <=> 5-O-(1-Carboxyvinyl)-3-phosphoshikimate. Phosphoenolpyruvate + Shikimate 3-phosphate <=> Orthophosphate + 5-O-(1-Carboxyvinyl)-3-phosphoshikimate (R03460, EC 2.5.1.19). Catalysed by 3-phosphoshikimate 1-carboxyvinyltransferase: Q3Y49_00790.
7) 5-O-(1-Carboxyvinyl)-3-phosphoshikimate <=> Chorismate. 5-O-(1-Carboxyvinyl)-3-phosphoshikimate <=> Chorismate + Orthophosphate (R01714, EC 4.2.3.5). Catalysed by chorismate synthase: aroC (Q3Y49_02530).

Pantothenate biosynthesis, valine/L-aspartate => pantothenate (module M00119, partly present):
1) L-Valine <=> 3-Methyl-2-oxobutanoic acid. Reaction R01214 (Q3Y49_01965, Q3Y49_12355, Q3Y49_15340, Q3Y49_16970), as in step 5 of module M00019.
2) 3-Methyl-2-oxobutanoic acid <=> 2-Dehydropantoate. 5,10-Methylenetetrahydrofolate + 3-Methyl-2-oxobutanoic acid + H2O <=> Tetrahydrofolate + 2-Dehydropantoate (R01226, EC 2.1.2.11). Catalysed by 3-methyl-2-oxobutanoate hydroxymethyltransferase: panB (Q3Y49_11325).
3) 2-Dehydropantoate <=> (R)-Pantoate. Reaction R02472. No gene is listed for this step.
4) New starting compound: L-Aspartate <=> beta-Alanine. L-Aspartate <=> beta-Alanine + CO2 (R00489, EC 4.1.1.11). Catalysed by aspartate 1-decarboxylase: Q3Y49_03700; tyrosine decarboxylase / aspartate 1-decarboxylase: Q3Y49_04430.
5) (R)-Pantoate + beta-Alanine <=> Pantothenate. ATP + (R)-Pantoate + beta-Alanine <=> AMP + Diphosphate + Pantothenate (R02473, EC 6.3.2.1). Catalysed by pantoate--beta-alanine ligase: panC (Q3Y49_03695).

Ornithine-ammonia cycle (module M00978, partly present):
1) Ammonia <=> L-Glutamine. ATP + L-Glutamate + Ammonia <=> ADP + Orthophosphate + L-Glutamine (R00253, EC 6.3.1.2). Catalysed by glutamine synthetase: Q3Y49_17370.
2) L-Glutamine <=> Carbamoyl phosphate. 2 ATP + L-Glutamine + HCO3- + H2O <=> 2 ADP + Orthophosphate + L-Glutamate + Carbamoyl phosphate (R00575, EC 6.3.5.5). Catalysed by carbamoyl-phosphate synthase large subunit: carB (Q3Y49_03160); carbamoyl-phosphate synthase small subunit: carA (Q3Y49_09285).
3) Carbamoyl phosphate <=> L-Citrulline. Reaction R01398. No gene is listed for this step.
4) L-Citrulline <=> N-(L-Arginino)succinate. ATP + L-Citrulline + L-Aspartate <=> AMP + Diphosphate + N-(L-Arginino)succinate (R01954, EC 6.3.4.5). Catalysed by argininosuccinate synthase: Q3Y49_08825.
5) N-(L-Arginino)succinate <=> L-Arginine. N-(L-Arginino)succinate <=> Fumarate + L-Arginine (R01086, EC 4.3.2.1). Catalysed by argininosuccinate lyase: argH (Q3Y49_08800).
6) L-Arginine <=> CO2 + Ammonia. Reaction R13308. No gene is listed for this step.

C10-C20 isoprenoid biosynthesis, bacteria (module M00364, partly present):
1) Dimethylallyl diphosphate + Isopentenyl diphosphate <=> Geranyl diphosphate. Dimethylallyl diphosphate + Isopentenyl diphosphate <=> Diphosphate + Geranyl diphosphate (R01658, EC 2.5.1.1). Catalysed by geranylgeranyl diphosphate synthase, type II: Q3Y49_01615.
2) Geranyl diphosphate + Isopentenyl diphosphate <=> trans,trans-Farnesyl diphosphate. Geranyl diphosphate + Isopentenyl diphosphate <=> Diphosphate + trans,trans-Farnesyl diphosphate (R02003, EC 2.5.1.10). Catalysed by geranylgeranyl diphosphate synthase, type II: Q3Y49_01615.
3) trans,trans-Farnesyl diphosphate + Isopentenyl diphosphate <=> Geranylgeranyl diphosphate. trans,trans-Farnesyl diphosphate + Isopentenyl diphosphate <=> Diphosphate + Geranylgeranyl diphosphate (R02061, EC 2.5.1.29). Catalysed by geranylgeranyl diphosphate synthase, type II: Q3Y49_01615.

Lutein biosynthesis, plants, lycopene => lutein (module M01040, partly present):
1) Lycopene <=> delta-Carotene. Reaction R06963. No gene is listed for this step.
2) delta-Carotene <=> alpha-Carotene (R06962, EC 5.5.1.19). Catalysed by lycopene beta-cyclase: Q3Y49_14785.
3) alpha-Carotene <=> Zeinoxanthin. alpha-Carotene + 2 Reduced ferredoxin + H+ + Oxygen <=> Zeinoxanthin + 2 Oxidized ferredoxin + H2O (R07530, EC 1.14.15.24). Catalysed by beta-carotene 3-hydroxylase: Q3Y49_10925.
4) Zeinoxanthin <=> Lutein. Reaction R07531. No gene is listed for this step.

Further reactions:
- OPC8-CoA <=> trans-2-Enoyl-OPC8-CoA. OPC8-CoA + FAD <=> trans-2-Enoyl-OPC8-CoA + FADH2 (R07888, EC 1.3.3.6). Catalysed by acyl-CoA oxidase: Q3Y49_18395.
- 3-Oxo-OPC8-CoA <=> OPC6-CoA. OPC6-CoA + Acetyl-CoA <=> CoA + 3-Oxo-OPC8-CoA (R07891, EC 2.3.1.16). Catalysed by acetyl-CoA acyltransferase: Q3Y49_02310.
- OPC6-CoA <=> trans-2-Enoyl-OPC6-CoA. OPC6-CoA + FAD <=> trans-2-Enoyl-OPC6-CoA + FADH2 (R07892, EC 1.3.3.6). Catalysed by acyl-CoA oxidase: Q3Y49_18395.
- 3-Oxo-OPC6-CoA <=> OPC4-CoA. OPC4-CoA + Acetyl-CoA <=> CoA + 3-Oxo-OPC6-CoA (R07895, EC 2.3.1.16). Catalysed by acetyl-CoA acyltransferase: Q3Y49_02310.
- OPC4-CoA <=> trans-2-Enoyl-OPC4-CoA. OPC4-CoA + FAD <=> trans-2-Enoyl-OPC4-CoA + FADH2 (R07896, EC 1.3.3.6). Catalysed by acyl-CoA oxidase: Q3Y49_18395.
- 3-Oxo-OPC4-CoA <=> (+)-7-Isojasmonic acid CoA. (+)-7-Isojasmonic acid CoA + Acetyl-CoA <=> CoA + 3-Oxo-OPC4-CoA (R07899, EC 2.3.1.16). Catalysed by acetyl-CoA acyltransferase: Q3Y49_02310.
- Acetyl-CoA <=> Acetoacetyl-CoA. 2 Acetyl-CoA <=> CoA + Acetoacetyl-CoA (R00238, EC 2.3.1.16, 2.3.1.9). Catalysed by acetyl-CoA C-acetyltransferase: Q3Y49_00860, Q3Y49_05105; acetyl-CoA acyltransferase: Q3Y49_02310.
- (S)-3-Hydroxy-3-methylglutaryl-CoA <=> (R)-Mevalonate. (R)-Mevalonate + CoA + 2 NADP+ <=> (S)-3-Hydroxy-3-methylglutaryl-CoA + 2 NADPH + 2 H+ (R02082, EC 1.1.1.34). Catalysed by hydroxymethylglutaryl-CoA reductase (NADPH): Q3Y49_01900.
- (5S,6S)-6-Amino-5-hydroxycyclohexa-1,3-diene-1-carboxylate <=> (1R,6S)-6-Amino-5-oxocyclohex-2-ene-1-carboxylate (R09707, EC 5.3.3.17). Catalysed by trans-2,3-dihydro-3-hydroxyanthranilate isomerase: Q3Y49_11725.
- Glycine <=> L-Serine. 5,10-Methylenetetrahydrofolate + Glycine + H2O <=> Tetrahydrofolate + L-Serine (R00945, EC 2.1.2.1). Catalysed by glycine hydroxymethyltransferase: glyA (Q3Y49_01405).
- Glycine <=> Ammonia. Glycine + Tetrahydrofolate + NAD+ <=> 5,10-Methylenetetrahydrofolate + Ammonia + CO2 + NADH + H+ (R01221, EC 1.4.1.27). Catalysed by glycine cleavage system P protein (glycine dehydrogenase): gcvP (Q3Y49_06950); dihydrolipoyl dehydrogenase: lpdA (Q3Y49_03215), lpdA (Q3Y49_09610), Q3Y49_13525; glycine cleavage system T protein (aminomethyltransferase): gcvT (Q3Y49_01725); glycine cleavage system H protein: gcvH (Q3Y49_09715).
- 2-Methoxy-6-all-trans-polyprenyl-1,4-benzoquinol <=> 5-Methoxy-2-methyl-3-(all-trans-polyprenyl)benzene-1,4-diol. S-Adenosyl-L-methionine + 2-Methoxy-6-all-trans-polyprenyl-1,4-benzoquinol <=> S-Adenosyl-L-homocysteine + 5-Methoxy-2-methyl-3-(all-trans-polyprenyl)benzene-1,4-diol (R09737, EC 2.1.1.201). Catalysed by demethylmenaquinone methyltransferase / 2-methoxy-6-polyprenyl-1,4-benzoquinol methylase: ubiE.
- D-Fructose 6-phosphate <=> D-Mannose 6-phosphate. D-Mannose 6-phosphate <=> D-Fructose 6-phosphate (R00772, EC 5.3.1.8). Catalysed by mannose-6-phosphate isomerase: Q3Y49_14490; glucose/mannose-6-phosphate isomerase: Q3Y49_12820.
- D-Mannose 6-phosphate <=> D-Mannose 1-phosphate (R01818, EC 5.4.2.8). Catalysed by phosphomannomutase: glmM (Q3Y49_04405).
- D-Mannose 1-phosphate <=> GDP-mannose. GTP + D-Mannose 1-phosphate <=> Diphosphate + GDP-mannose (R00885, EC 2.7.7.13). Catalysed by mannose-1-phosphate guanylyltransferase: Q3Y49_09765.
- Anthraniloyl-CoA <=> 2-Methylquinolin-4-ol. Anthraniloyl-CoA + 2 Malonyl-CoA <=> 2-Methylquinolin-4-ol + 3 CO2 + 3 CoA (R12049, EC 2.3.1.-). Catalysed by acyl carrier protein: Q3Y49_08040, Q3Y49_11535.
- Indoleglycerol phosphate <=> Indole. Indoleglycerol phosphate <=> Indole + D-Glyceraldehyde 3-phosphate (R02340, EC 4.2.1.20). Catalysed by tryptophan synthase alpha chain: trpA; tryptophan synthase beta chain: trpB.
- L-Methionine <=> S-Adenosyl-L-methionine. Orthophosphate + Diphosphate + S-Adenosyl-L-methionine <=> ATP + L-Methionine + H2O (R00177, EC 2.5.1.6). Catalysed by S-adenosylmethionine synthetase: metK (Q3Y49_07270).
- L-Tryptophan <=> Tryptamine. L-Tryptophan <=> Tryptamine + CO2 (R00685, EC 4.1.1.105, 4.1.1.28). Catalysed by aromatic-L-amino-acid/L-tryptophan decarboxylase: Q3Y49_05805.
- ADP-glucose <=> Amylose. ADP-glucose + Amylose <=> ADP + Amylose (R02421, EC 2.4.1.21). Catalysed by starch synthase: Q3Y49_03690.
- Amylose <=> Starch (R02110, EC 2.4.1.18). Catalysed by 1,4-alpha-glucan branching enzyme: Q3Y49_10100.
- L-Serine <=> O-Acetyl-L-serine. L-Serine + Acetyl-CoA <=> O-Acetyl-L-serine + CoA (R00586, EC 2.3.1.30). Catalysed by serine O-acetyltransferase: epsC (Q3Y49_17460).
- dTDP-4-oxo-6-deoxy-D-glucose <=> dTDP-4-amino-4,6-dideoxy-D-glucose. dTDP-4-amino-4,6-dideoxy-D-glucose + 2-Oxoglutarate <=> dTDP-4-oxo-6-deoxy-D-glucose + L-Glutamate (R02773, EC 2.6.1.33). Catalysed by dTDP-4-amino-4,6-dideoxy-D-glucose/dTDP-4-amino-2,4-dideoxy-beta-L-xylose transaminase: Q3Y49_04760, Q3Y49_04765.
- Canthaxanthin <=> Phoenicoxanthin. Canthaxanthin + 2 Reduced ferredoxin + H+ + Oxygen <=> Phoenicoxanthin + 2 Oxidized ferredoxin + H2O (R07568, EC 1.14.15.24). Catalysed by beta-carotene 3-hydroxylase: Q3Y49_10925.
- Phoenicoxanthin <=> Astaxanthin. Phoenicoxanthin + 2 Reduced ferredoxin + H+ + Oxygen <=> Astaxanthin + 2 Oxidized ferredoxin + H2O (R07572, EC 1.14.15.24). Catalysed by beta-carotene 3-hydroxylase: Q3Y49_10925.
- Chorismate <=> Prephenate (R01715, EC 5.4.99.5). Catalysed by chorismate mutase: Q3Y49_00805, Q3Y49_00830.
- Phenylpyruvate <=> L-Phenylalanine. L-Phenylalanine + 2-Oxoglutarate <=> Phenylpyruvate + L-Glutamate (R00694, EC 2.6.1.1, 2.6.1.9). Catalysed by aspartate aminotransferase: Q3Y49_07665; histidinol-phosphate aminotransferase: Q3Y49_04870, hisC.
- L-Ornithine <=> D-Ornithine (R00672, EC 5.1.1.12). Catalysed by ornithine racemase: Q3Y49_01775.
- L-Histidine => Hercynine. L-Histidine + 3 S-Adenosyl-L-methionine + H+ <=> Hercynine + 3 S-Adenosyl-L-homocysteine (R01169, EC 2.1.1.44). Catalysed by L-histidine Nalpha-methyltransferase: Q3Y49_01370.
- trans,trans-Farnesyl diphosphate <=> di-trans,poly-cis-Undecaprenyl diphosphate. trans,trans-Farnesyl diphosphate + 8 Isopentenyl diphosphate <=> di-trans,poly-cis-Undecaprenyl diphosphate + 8 Diphosphate (R06447, EC 2.5.1.31). Catalysed by undecaprenyl diphosphate synthase: Q3Y49_07625.
- trans,trans-Farnesyl diphosphate <=> all-trans-Octaprenyl diphosphate. trans,trans-Farnesyl diphosphate + 5 Isopentenyl diphosphate <=> all-trans-Octaprenyl diphosphate + 5 Diphosphate (R09248, EC 2.5.1.90). Catalysed by octaprenyl-diphosphate synthase: Q3Y49_16800.
- S-Farnesyl protein <=> Protein C-terminal S-farnesyl-L-cysteine. S-Farnesyl protein + H2O <=> Protein C-terminal S-farnesyl-L-cysteine + Peptide (R09845, EC 3.4.24.84). Catalysed by STE24 endopeptidase: Q3Y49_10555.
- Acyl-carrier protein + Malonyl-CoA <=> Malonyl-[acyl-carrier protein]. Malonyl-CoA + Acyl-carrier protein <=> CoA + Malonyl-[acyl-carrier protein] (R01626, EC 2.3.1.39). Catalysed by [acyl-carrier-protein] S-malonyltransferase: fabD (Q3Y49_01835).
- Acetyl-CoA <=> Malonyl-CoA. ATP + Acetyl-CoA + HCO3- <=> ADP + Orthophosphate + Malonyl-CoA (R00742, EC 6.4.1.2). Catalysed by acetyl-CoA carboxylase, biotin carboxylase subunit: accC (Q3Y49_10655); acetyl-CoA carboxylase carboxyl transferase subunit alpha: Q3Y49_15010; acetyl-CoA carboxylase carboxyl transferase subunit beta: accD (Q3Y49_02355); acetyl-CoA carboxylase biotin carboxyl carrier protein: accB (Q3Y49_10650).
- Acetaldehyde <=> Acetate. Acetaldehyde + NAD+ + H2O <=> Acetate + NADH + H+ (R00710, EC 1.2.1.3). Catalysed by aldehyde dehydrogenase (NAD+): Q3Y49_04555.
- Acetate <=> Acetyl-CoA. ATP + Acetate + CoA <=> AMP + Diphosphate + Acetyl-CoA (R00235, EC 6.2.1.1). Catalysed by acetyl-CoA synthetase: acs (Q3Y49_03390).
- Propanoyl-CoA + Acetyl-CoA <=> 2-Methylacetoacetyl-CoA. Propanoyl-CoA + Acetyl-CoA <=> CoA + 2-Methylacetoacetyl-CoA (R00927, EC 2.3.1.16). Catalysed by acetyl-CoA acyltransferase: Q3Y49_02310.
- cis-beta-D-Glucosyl-2-hydroxycinnamate <=> cis-2-Hydroxycinnamate. cis-beta-D-Glucosyl-2-hydroxycinnamate + H2O <=> cis-2-Hydroxycinnamate + D-Glucose (R04998, EC 3.2.1.21). Catalysed by beta-glucosidase: bglX (Q3Y49_08265), bglX (Q3Y49_13330).
- Acetaldehyde <=> Acetate. Acetaldehyde + NADP+ + H2O <=> Acetate + NADPH + H+ (R00711, EC 1.2.1.-). Catalysed by aldehyde dehydrogenase: Q3Y49_17090.
- Malonyl-CoA <=> Dodecanoyl-[acyl-carrier protein]. Malonyl-CoA + Acetyl-CoA <=> Dodecanoyl-[acyl-carrier protein] (R11671). Catalysed by 3-oxoacyl-[acyl-carrier protein] reductase: fabG (Q3Y49_00435), Q3Y49_07340, fabG (Q3Y49_09625); enoyl-[acyl-carrier protein] reductase I: Q3Y49_14055; [acyl-carrier-protein] S-malonyltransferase: fabD.
- L-Aspartate <=> Oxaloacetate. L-Aspartate + 2-Oxoglutarate <=> Oxaloacetate + L-Glutamate (R00355, EC 2.6.1.1). Catalysed by aspartate aminotransferase: Q3Y49_07665.
- Oxaloacetate <=> Phosphoenolpyruvate. ATP + Oxaloacetate <=> ADP + Phosphoenolpyruvate + CO2 (R00341, EC 4.1.1.49). Catalysed by phosphoenolpyruvate carboxykinase (ATP): pckA (Q3Y49_15495).
- Pyruvate <=> Phosphoenolpyruvate. ATP + Pyruvate + H2O <=> AMP + Phosphoenolpyruvate + Orthophosphate (R00199, EC 2.7.9.2). Catalysed by pyruvate, water dikinase: Q3Y49_01910.
- Pyruvate <=> Phosphoenolpyruvate. ATP + Pyruvate <=> ADP + Phosphoenolpyruvate (R00200, EC 2.7.1.40). Catalysed by pyruvate kinase: pyk (Q3Y49_11525).
- Pyruvate <=> Acetyl-CoA. Pyruvate + CoA + NAD+ <=> Acetyl-CoA + CO2 + NADH + H+ (R00209, EC 1.2.1.104). Catalysed by pyruvate dehydrogenase E1 component subunit alpha: pdhA (Q3Y49_04450); pyruvate dehydrogenase E1 component subunit beta: Q3Y49_16360; dihydrolipoyl dehydrogenase: lpdA, Q3Y49_13525; pyruvate dehydrogenase E2 component (dihydrolipoyllysine-residue acetyltransferase): Q3Y49_16070.
- Pyruvate <=> Acetyl-CoA. 2 Reduced ferredoxin + Acetyl-CoA + CO2 + 2 H+ <=> 2 Oxidized ferredoxin + Pyruvate + CoA (R01196, EC 1.2.7.1, 1.2.7.11). Catalysed by 2-oxoglutarate/2-oxoacid ferredoxin oxidoreductase subunit alpha: Q3Y49_14550; 2-oxoglutarate/2-oxoacid ferredoxin oxidoreductase subunit beta: Q3Y49_14555; pyruvate-ferredoxin/flavodoxin oxidoreductase: Q3Y49_14505.
- Sinapyl alcohol <=> Syringyl lignin (R03919, EC 1.11.1.21). Catalysed by catalase-peroxidase: katG (Q3Y49_18060).
- 3,4-Dihydroxy-L-phenylalanine <=> Dopamine. 3,4-Dihydroxy-L-phenylalanine <=> Dopamine + CO2 (R02080, EC 4.1.1.28). Catalysed by aromatic-L-amino-acid/L-tryptophan decarboxylase: Q3Y49_05805.
- L-Tyrosine <=> 3-(4-Hydroxyphenyl)pyruvate. L-Tyrosine + 2-Oxoglutarate <=> 3-(4-Hydroxyphenyl)pyruvate + L-Glutamate (R00734, EC 2.6.1.1, 2.6.1.9). Catalysed by aspartate aminotransferase: Q3Y49_07665; histidinol-phosphate aminotransferase: Q3Y49_04870, hisC.
- L-Tyrosine <=> Tyramine. L-Tyrosine <=> Tyramine + CO2 (R00736, EC 4.1.1.25, 4.1.1.28). Catalysed by aromatic-L-amino-acid/L-tryptophan decarboxylase: Q3Y49_05805; tyrosine decarboxylase / aspartate 1-decarboxylase: Q3Y49_04430.
- Coniferyl alcohol <=> Guaiacyl lignin (R02596, EC 1.11.1.21). Catalysed by catalase-peroxidase: katG.
- 4-Coumaryl alcohol <=> p-Hydroxyphenyl lignin (R04007, EC 1.11.1.21). Catalysed by catalase-peroxidase: katG.
- all-trans-Neurosporene <=> beta-Zeacarotene (R04801, EC 5.5.1.19). Catalysed by lycopene beta-cyclase: Q3Y49_14785.
- Dimethylallyl diphosphate <=> tRNA containing 6-isopentenyladenosine. Dimethylallyl diphosphate + tRNA adenine <=> Diphosphate + tRNA containing 6-isopentenyladenosine (R01122, EC 2.5.1.75). Catalysed by tRNA dimethylallyltransferase: miaA (Q3Y49_12485).
- Dimethylallyl diphosphate <=> 1-Hydroxy-2-methyl-2-butenyl 4-diphosphate. Dimethylallyl diphosphate + 2 Oxidized ferredoxin + H2O <=> 1-Hydroxy-2-methyl-2-butenyl 4-diphosphate + 2 Reduced ferredoxin + 2 H+ (R08210, EC 1.17.7.4). Catalysed by 4-hydroxy-3-methylbut-2-en-1-yl diphosphate reductase: Q3Y49_08705, Q3Y49_10920.
- L-Valine <=> 3-Methyl-2-oxobutanoic acid. L-Valine + H2O + NAD+ <=> 3-Methyl-2-oxobutanoic acid + Ammonia + NADH + H+ (R01434, EC 1.4.1.9). Catalysed by leucine dehydrogenase: Q3Y49_03345.
- L-Isoleucine <=> (S)-3-Methyl-2-oxopentanoic acid. L-Isoleucine + NAD+ + H2O <=> (S)-3-Methyl-2-oxopentanoic acid + Ammonia + NADH + H+ (R02196, EC 1.4.1.9). Catalysed by leucine dehydrogenase: Q3Y49_03345.
- 2-Oxoglutarate <=> Succinyl-CoA. 2 Reduced ferredoxin + Succinyl-CoA + CO2 + 2 H+ <=> 2 Oxidized ferredoxin + 2-Oxoglutarate + CoA (R01197, EC 1.2.7.11, 1.2.7.3). Catalysed by 2-oxoglutarate/2-oxoacid ferredoxin oxidoreductase subunit alpha: Q3Y49_14550; 2-oxoglutarate/2-oxoacid ferredoxin oxidoreductase subunit beta: Q3Y49_14555.
- 2-Oxoglutarate <=> Succinyl-CoA. 2-Oxoglutarate + CoA + NAD+ <=> Succinyl-CoA + CO2 + NADH + H+ (R08549, EC 1.2.1.105). Catalysed by 2-oxoglutarate dehydrogenase E1 component: Q3Y49_03200; dihydrolipoyl dehydrogenase: lpdA, Q3Y49_13525; 2-oxoglutarate dehydrogenase E2 component (dihydrolipoamide succinyltransferase): odhB (Q3Y49_03205), Q3Y49_13940.
- L-Glutamate <=> 2-Oxoglutarate. 2 L-Glutamate + NADP+ <=> L-Glutamine + 2-Oxoglutarate + NADPH + H+ (R00114, EC 1.4.1.13). Catalysed by glutamate synthase (NADPH) large chain: gltB (Q3Y49_06320); glutamate synthase (NADPH) small chain: Q3Y49_06315.
- L-Glutamate <=> L-Glutamyl 5-phosphate. ATP + L-Glutamate <=> ADP + L-Glutamyl 5-phosphate (R00239, EC 2.7.2.11). Catalysed by glutamate 5-kinase: proB (Q3Y49_11260).
- N-Acetyl-L-glutamate <=> N-Acetyl-L-glutamate 5-phosphate. ATP + N-Acetyl-L-glutamate <=> ADP + N-Acetyl-L-glutamate 5-phosphate (R02649, EC 2.7.2.8). Catalysed by acetylglutamate kinase: argB (Q3Y49_08810).
- Uroporphyrinogen I <=> Coproporphyrinogen I. Uroporphyrinogen I <=> Coproporphyrinogen I + 4 CO2 (R04972, EC 4.1.1.37). Catalysed by uroporphyrinogen decarboxylase: hemE.
- Protoporphyrin <=> Magnesium protoporphyrin. ATP + Protoporphyrin + Magnesium cation + H2O <=> ADP + Orthophosphate + Magnesium protoporphyrin + 2 H+ (R03877, EC 6.6.1.1). Catalysed by magnesium chelatase subunit I: Q3Y49_09540.
- Heme <=> Heme O. Heme + H2O + trans,trans-Farnesyl diphosphate <=> Heme O + Diphosphate (R07411, EC 2.5.1.141). Catalysed by heme o synthase: cyoE (Q3Y49_00125).
- Heme O <=> Heme A. Heme O + H2O + 2 Acceptor <=> Heme A + 2 Reduced acceptor (R07412, EC 1.17.99.9). Catalysed by heme a synthase: Q3Y49_00130.
- 3-Phospho-D-glycerate <=> 3-Phospho-D-glyceroyl phosphate. ATP + 3-Phospho-D-glycerate <=> ADP + 3-Phospho-D-glyceroyl phosphate (R01512, EC 2.7.2.3). Catalysed by phosphoglycerate kinase: Q3Y49_11180.
- 3-Phospho-D-glycerate <=> 3-Phosphonooxypyruvate. 3-Phospho-D-glycerate + NAD+ <=> 3-Phosphonooxypyruvate + NADH + H+ (R01513, EC 1.1.1.95). Catalysed by D-3-phosphoglycerate dehydrogenase / 2-oxoglutarate reductase: Q3Y49_10610, serA (Q3Y49_13145).
- L-Serine <=> Pyruvate. L-Serine <=> Pyruvate + Ammonia (R00220, EC 4.3.1.17, 4.3.1.19). Catalysed by L-serine dehydratase: sdaAA (Q3Y49_07060), sdaAB (Q3Y49_12350); threonine dehydratase: ilvA (Q3Y49_01940), Q3Y49_04970.
- O-Phospho-L-serine <=> 3-Phosphonooxypyruvate. O-Phospho-L-serine + 2-Oxoglutarate <=> 3-Phosphonooxypyruvate + L-Glutamate (R04173, EC 2.6.1.52). Catalysed by phosphoserine aminotransferase: Q3Y49_11785, Q3Y49_17795.
- L-Serine <=> L-Cysteine. L-Serine + Hydrogen sulfide <=> L-Cysteine + H2O (R00891, EC 4.2.1.22). Catalysed by cystathionine beta-synthase: Q3Y49_12775.
- L-Serine <=> L-Cystathionine. L-Serine + L-Homocysteine <=> L-Cystathionine + H2O (R01290, EC 4.2.1.22). Catalysed by cystathionine beta-synthase: Q3Y49_12775.
- L-Cystathionine <=> L-Homocysteine. L-Cystathionine + H2O <=> L-Homocysteine + Ammonia + Pyruvate (R01286, EC 4.4.1.13). Catalysed by cysteine-S-conjugate beta-lyase: Q3Y49_11960.
- L-Homocysteine <=> L-Methionine. 5-Methyltetrahydrofolate + L-Homocysteine <=> Tetrahydrofolate + L-Methionine (R00946, EC 2.1.1.13). Catalysed by 5-methyltetrahydrofolate--homocysteine methyltransferase: metH (Q3Y49_12310).
- 2-(2'-Methylthio)ethylmalic acid <=> 3-(2'-Methylthio)ethylmalic acid (R08620, EC 4.2.1.170). Catalysed by 3-isopropylmalate/(R)-2-methylmalate dehydratase large subunit: leuC.
- 2-Oxo-5-methylthiopentanoic acid <=> Homomethionine. 2-Oxo-5-methylthiopentanoic acid + L-Amino acid <=> Homomethionine + 2-Oxo acid (R08622, EC 2.6.1.-). Catalysed by branched-chain amino acid aminotransferase: Q3Y49_01965, Q3Y49_12355, Q3Y49_15340, Q3Y49_16970.
- 2-Phospho-D-glycerate <=> Phosphoenolpyruvate. 2-Phospho-D-glycerate <=> Phosphoenolpyruvate + H2O (R00658, EC 4.2.1.11). Catalysed by enolase 1/2/3: eno (Q3Y49_09290).
- 2-Phospho-D-glycerate <=> 3-Phospho-D-glycerate (R01518, EC 5.4.2.12). Catalysed by 2,3-bisphosphoglycerate-independent phosphoglycerate mutase: gpmI (Q3Y49_05365).
- Ammonia <=> L-Glutamine. L-Glutamine + H2O <=> L-Glutamate + Ammonia (R00256, EC 3.5.1.2, 6.3.5.5). Catalysed by glutaminase: Q3Y49_17100; carbamoyl-phosphate synthase large subunit: carB; carbamoyl-phosphate synthase small subunit: carA.
- L-Proline <=> (S)-1-Pyrroline-5-carboxylate. L-Proline + NAD+ <=> (S)-1-Pyrroline-5-carboxylate + NADH + H+ (R01248, EC 1.5.1.2). Catalysed by pyrroline-5-carboxylate reductase: proC (Q3Y49_11255).
